melibiose degradation in an organism or community that the file does not name
Subsystem of 380_genome (pavan-kumar-s/community_modelling), a genome-scale metabolic model of an organism or community that the file does not name. It holds 30 reactions and 1 gene.

reaction | equation | compartment | EC | gene rule | PMID
rxn00819_c0: Galactosylglycerol galactohydrolase | H2O + Galactosylglycerol => Glycerol + Galactose | cytosol | 3.2.1.22 | NODE_2_333657_334943 | -
rxn00890_c0: 3-O-alpha-D-Galactosyl-1D-myo-inositol galactohydrolase | H2O + Galactinol => Galactose + L-Inositol | cytosol | 3.2.1.22 | NODE_2_333657_334943 | -
rxn00977_c0: Epimelibiose galactohydrolase | H2O + Epimelibiose => Galactose + D-Mannose | cytosol | 3.2.1.22 | NODE_2_333657_334943 | -
rxn02093_c0: Melibiitol galactohydrolase | H2O + Melibiitol => Sorbitol + Galactose | cytosol | 3.2.1.22 | NODE_2_333657_334943 | -
rxn02596_c0: a-galactosidase (stachyose) | H2O + Stachyose => Galactose + Melitose | cytosol | 3.2.1.22 | NODE_2_333657_334943 | -
rxn00818_c0: Raffinose galactohydrolase | H2O + Melitose => Sucrose + Galactose | cytosol | 3.2.1.22 | NODE_2_333657_334943 | -
rxn15140_c0: Raffinose galactohydrolase | H2O + Melitose => Sucrose + beta D-Galactose | cytosol | 3.2.1.22 | NODE_2_333657_334943 | -
rxn15141_c0: Raffinose galactohydrolase | H2O + Melitose => Sucrose + alpha-D-Galactose | cytosol | 3.2.1.22 | NODE_2_333657_334943 | -
rxn02822_c0: alpha-galactosidase, putative / melibiase, putative / alpha-D-galactoside galactohydrolase, putative | H2O + Digalactosylceramide <=> Galactose + Cerebroside | cytosol | 3.2.1.22 | NODE_2_333657_334943 | -
rxn06701_c0: alpha-galactosidase, putative / melibiase, putative / alpha-D-galactoside galactohydrolase, putative | H2O + DGDG <=> Galactose + MGDG | cytosol | 3.2.1.22 | NODE_2_333657_334943 | -
rxn03838_c0: rxn03838 | H2O + Manninotriose => Galactose + Melibiose | cytosol | 3.2.1.22 | NODE_2_333657_334943 | -
rxn00817_c0: melibiose galactohydrolase | H2O + Melibiose => D-Glucose + Galactose | cytosol | 3.2.1.22 | NODE_2_333657_334943 | -
rxn15138_c0: alpha-D-galactosidase | H2O + Melibiose => beta-D-Glucose + alpha-D-Galactose | cytosol | 3.2.1.22 | NODE_2_333657_334943 | -
rxn15139_c0: melibiose galactohydrolase | H2O + Melibiose => ALPHA-D-GLUCOSE + alpha-D-Galactose | cytosol | 3.2.1.22 | NODE_2_333657_334943 | -
rxn11587_c0: Digalactosylceramide galactohydrolase | H2O + Digalactosylceramide => Galactose + Cerebroside | cytosol | 3.2.1.22 | NODE_2_333657_334943 | -
rxn11609_c0: Digalactosyl-diacylglycerol galactohydrolase | H2O + DGDG => Galactose + MGDG | cytosol | 3.2.1.22 | NODE_2_333657_334943 | -
rxn15142_c0: Galactosylglycerol galactohydrolase | H2O + Galactosylglycerol => Glycerol + beta D-Galactose | cytosol | 3.2.1.22 | NODE_2_333657_334943 | -
rxn15143_c0: Galactosylglycerol galactohydrolase | H2O + Galactosylglycerol => Glycerol + alpha-D-Galactose | cytosol | 3.2.1.22 | NODE_2_333657_334943 | -
rxn15152_c0: 1-alpha-D-Galactosyl-myo-inositol galactohydrolase | H2O + Galactinol => L-Inositol + beta D-Galactose | cytosol | 3.2.1.22 | NODE_2_333657_334943 | -
rxn15153_c0: 1-alpha-D-Galactosyl-myo-inositol galactohydrolase | H2O + Galactinol => L-Inositol + alpha-D-Galactose | cytosol | 3.2.1.22 | NODE_2_333657_334943 | -
rxn15179_c0: Epimelibiose galactohydrolase | H2O + Epimelibiose => alpha-D-Galactose + ALPHA-D-MANNOSE | cytosol | 3.2.1.22 | NODE_2_333657_334943 | -
rxn15379_c0: Melibiitol galactohydrolase | H2O + Melibiitol => Sorbitol + beta D-Galactose | cytosol | 3.2.1.22 | NODE_2_333657_334943 | -
rxn15380_c0: Melibiitol galactohydrolase | H2O + Melibiitol => Sorbitol + alpha-D-Galactose | cytosol | 3.2.1.22 | NODE_2_333657_334943 | -
rxn15417_c0: R03634 | H2O + Stachyose => Melitose + beta D-Galactose | cytosol | 3.2.1.22 | NODE_2_333657_334943 | -
rxn15418_c0: R03634 | H2O + Stachyose => Melitose + alpha-D-Galactose | cytosol | 3.2.1.22 | NODE_2_333657_334943 | -
rxn15444_c0: Digalactosylceramide galactohydrolase | H2O + Digalactosylceramide => beta D-Galactose + Cerebroside | cytosol | 3.2.1.22 | NODE_2_333657_334943 | -
rxn15445_c0: Digalactosylceramide galactohydrolase | H2O + Digalactosylceramide => Cerebroside + alpha-D-Galactose | cytosol | 3.2.1.22 | NODE_2_333657_334943 | -
rxn15468_c0: Digalactosyl-diacylglycerol galactohydrolase | H2O + 2,3-Di-O-acyl-1-O-(6-O-alpha-D-galactosyl-beta-D-galactosyl)-D- glycerol => beta D-Galactose + MGDG | cytosol | 3.2.1.22 | NODE_2_333657_334943 | -
rxn15469_c0: Digalactosyl-diacylglycerol galactohydrolase | H2O + 2,3-Di-O-acyl-1-O-(6-O-alpha-D-galactosyl-beta-D-galactosyl)-D- glycerol => MGDG + alpha-D-Galactose | cytosol | 3.2.1.22 | NODE_2_333657_334943 | -
rxn15541_c0: R05549 | H2O + Manninotriose => Melibiose + alpha-D-Galactose | cytosol | 3.2.1.22 | NODE_2_333657_334943 | -